Pathway: Metabolic pathways - Marinobacterium sediminicola (part 8 of 8)
KEGG pathway msec01100
Organism: Marinobacterium sediminicola (Prokaryotes > Bacteria > other Gammaproteobacteria > Marinobacterium)
Projected from a reference pathway through KEGG orthologs, so not all of it need apply to this organism.

Further reactions:
  3,4-Dihydroxymandelaldehyde <=> 3,4-Dihydroxyphenylethyleneglycol. 3,4-Dihydroxyphenylethyleneglycol + NAD+ <=> 3,4-Dihydroxymandelaldehyde + NADH + H+ (R04880, EC 1.1.1.1). Catalysed by S-(hydroxymethyl)glutathione dehydrogenase / alcohol dehydrogenase: LN244_00880.
  L-Glutamate 5-semialdehyde <=> L-Glutamate. L-Glutamate 5-semialdehyde + NAD+ + H2O <=> L-Glutamate + NADH + H+ (R00245, EC 1.2.1.88). Catalysed by RHH-type transcriptional regulator, proline utilization regulon repressor / proline dehydrogenase / delta 1-pyrroline-5-carboxylate dehydrogenase: putA, LN244_09345.
  3'-Phosphoadenylyl sulfate <=> Adenylyl sulfate. 3'-Phosphoadenylyl sulfate + H2O <=> Adenylyl sulfate + Orthophosphate (R00508, EC 3.1.3.7). Catalysed by 3'(2'), 5'-bisphosphate nucleotidase: cysQ (LN244_11910), cysQ (LN244_12285).
  sn-Glycerol 3-phosphate <=> Glycerone phosphate. sn-Glycerol 3-phosphate + NAD+ <=> Glycerone phosphate + NADH + H+ (R00842, EC 1.1.1.94). Catalysed by glycerol-3-phosphate dehydrogenase (NAD(P)+): LN244_07300.
  sn-Glycerol 3-phosphate <=> Glycerone phosphate. sn-Glycerol 3-phosphate + NADP+ <=> Glycerone phosphate + NADPH + H+ (R00844, EC 1.1.1.94). Catalysed by glycerol-3-phosphate dehydrogenase (NAD(P)+): LN244_07300.
  sn-Glycerol 3-phosphate <=> 1-Acyl-sn-glycerol 3-phosphate. Acyl phosphate + sn-Glycerol 3-phosphate <=> 1-Acyl-sn-glycerol 3-phosphate + Orthophosphate (R12241, EC 2.3.1.275). Catalysed by acyl phosphate:glycerol-3-phosphate acyltransferase: plsY (LN244_13590).
  1,2-Diacyl-sn-glycerol <=> Phosphatidate. ATP + 1,2-Diacyl-sn-glycerol <=> ADP + Phosphatidate (R02240, EC 2.7.1.107). Catalysed by diacylglycerol kinase (ATP): LN244_06710.
  3-(Methylthio)propanoate <=> 1,2-Dihydroxy-5-(methylthio)pent-1-en-3-one. 1,2-Dihydroxy-5-(methylthio)pent-1-en-3-one + Oxygen <=> 3-(Methylthio)propanoate + Formate + CO (R07363, EC 1.13.11.53). Catalysed by 1,2-dihydroxy-3-keto-5-methylthiopentene dioxygenase: LN244_14375.
  Ethanolamine <=> Acetaldehyde. Ethanolamine <=> Acetaldehyde + Ammonia (R00749, EC 4.3.1.7). Catalysed by ethanolamine ammonia-lyase large subunit: LN244_01265; ethanolamine ammonia-lyase small subunit: eutC (LN244_01270).
  CDP-diacylglycerol <=> Phosphatidylglycerophosphate. CDP-diacylglycerol + sn-Glycerol 3-phosphate <=> CMP + Phosphatidylglycerophosphate (R01801, EC 2.7.8.5). Catalysed by CDP-diacylglycerol---glycerol-3-phosphate 3-phosphatidyltransferase: pgsA (LN244_08090).
  Phosphatidylglycerophosphate <=> Phosphatidylglycerol. Phosphatidylglycerophosphate + H2O <=> Phosphatidylglycerol + Orthophosphate (R02029, EC 3.1.3.27). Catalysed by phosphatidylglycerophosphatase A: LN244_01690.
  D-Glucose 6-phosphate <=> D-Fructose 6-phosphate (R00771, EC 5.3.1.9). Catalysed by glucose-6-phosphate isomerase: pgi.
  D-Ornithine <=> 5-Amino-2-oxopentanoic acid. D-Ornithine + 2-Oxo acid <=> 5-Amino-2-oxopentanoic acid + D-Amino acid (R02459, EC 2.6.1.21). Catalysed by D-alanine transaminase: LN244_02090.
  Glutathione <=> Cys-Gly. Glutathione + H2O <=> Cys-Gly + L-Glutamate (R00494, EC 3.4.19.13). Catalysed by gamma-glutamyltranspeptidase / glutathione hydrolase: ggt (LN244_00535).
  Cys-Gly <=> Glycine + L-Cysteine. Cys-Gly + H2O <=> L-Cysteine + Glycine (R00899, EC 3.4.11.1, 3.4.11.2). Catalysed by leucyl aminopeptidase: LN244_03315; aminopeptidase N: pepN (LN244_09535).
  Glutathione <=> (5-L-Glutamyl)-L-amino acid. Glutathione + L-Amino acid <=> Cys-Gly + (5-L-Glutamyl)-L-amino acid (R01262, EC 2.3.2.2). Catalysed by gamma-glutamyltranspeptidase / glutathione hydrolase: ggt.
  Glutathione <=> R-S-Glutathione. RX + Glutathione <=> Halide + R-S-Glutathione (R03522, EC 2.5.1.18). Catalysed by glutathione S-transferase: LN244_04985, LN244_10315, LN244_13230.
  R-S-Glutathione <=> R-S-Cysteinylglycine. R-S-Glutathione + H2O <=> R-S-Cysteinylglycine + L-Glutamate (R03916, EC 2.3.2.2). Catalysed by gamma-glutamyltranspeptidase / glutathione hydrolase: ggt.
  R-S-Cysteinylglycine <=> S-Substituted L-cysteine. R-S-Cysteinylglycine + H2O <=> S-Substituted L-cysteine + Glycine (R04951, EC 3.4.11.1, 3.4.11.2). Catalysed by leucyl aminopeptidase: LN244_03315; aminopeptidase N: pepN.
  Glutathione disulfide <=> Glutathione. 2 Glutathione + NADP+ <=> Glutathione disulfide + NADPH + H+ (R00115, EC 1.8.1.7). Catalysed by glutathione reductase (NADPH): gorA (LN244_07090).
  Glutathione disulfide <=> Glutathione. Hydrogen peroxide + 2 Glutathione <=> Glutathione disulfide + 2 H2O (R00274, EC 1.11.1.9). Catalysed by glutathione peroxidase: LN244_14325.
  Glutathione disulfide <=> Glutathione. 2 Glutathione + ROOH <=> Glutathione disulfide + H2O + ROH (R12578, EC 1.11.1.27). Catalysed by glutaredoxin/glutathione-dependent peroxiredoxin: LN244_00865.
  Nitroalkane <=> Nitrite. Ethylnitronate + Oxygen + Reduced FMN <=> Acetaldehyde + Nitrite + FMN + H2O (R00025, EC 1.13.12.16). Catalysed by nitronate monooxygenase: LN244_04495, LN244_08700.
  Peptide <=> L-Proline. Peptide + H2O <=> L-Proline + Peptide (R00135, EC 3.4.11.5). Catalysed by proline iminopeptidase: pip (LN244_02120).
  (R)-Malate <=> Pyruvate. (R)-Malate + NAD+ <=> Pyruvate + CO2 + NADH + H+ (R00215, EC 1.1.1.83). Catalysed by tartrate dehydrogenase/decarboxylase / D-malate dehydrogenase: LN244_09935.
  L-Asparagine <=> L-Aspartate. L-Asparagine + H2O <=> L-Aspartate + Ammonia (R00485, EC 3.5.1.1). Catalysed by L-asparaginase: LN244_00540, LN244_06200.
  Nitrile <=> Ammonia. Nitrile + 2 H2O <=> Carboxylate + Ammonia (R00540, EC 3.5.5.1). Catalysed by nitrilase: LN244_09855.
  L-Asparagine <=> L-Aspartate. ATP + L-Aspartate + L-Glutamine + H2O <=> AMP + Diphosphate + L-Asparagine + L-Glutamate (R00578, EC 6.3.5.4). Catalysed by asparagine synthase (glutamine-hydrolysing): asnB (LN244_15675).
  ITP <=> IMP. ITP + H2O <=> IMP + Diphosphate (R00720, EC 3.6.1.66). Catalysed by XTP/dITP diphosphohydrolase: LN244_15585; nucleoside triphosphate diphosphatase: mazG.
  ITP <=> IDP. ATP + IDP <=> ADP + ITP (R00722, EC 2.7.4.6). Catalysed by nucleoside-diphosphate kinase: ndk.
  Ethanol <=> Acetaldehyde. Ethanol + NAD+ <=> Acetaldehyde + NADH + H+ (R00754, EC 1.1.1.1). Catalysed by S-(hydroxymethyl)glutathione dehydrogenase / alcohol dehydrogenase: LN244_00880.
  ADP-ribose <=> D-Ribose 5-phosphate. ADP-ribose + H2O <=> AMP + D-Ribose 5-phosphate (R01054, EC 3.6.1.13, 3.6.1.-). Catalysed by ADP-ribose diphosphatase: LN244_01975; ADP compounds hydrolase: nudE (LN244_00670).
  Butanal <=> Butanoyl-CoA. Butanal + CoA + NAD+ <=> Butanoyl-CoA + NADH + H+ (R01172, EC 1.2.1.10, 1.2.1.87). Catalysed by acetaldehyde dehydrogenase: LN244_12110; acetaldehyde/propanal dehydrogenase: LN244_04510, LN244_04770, LN244_11325.
  O-Acetyl-L-homoserine <=> L-Homocysteine. O-Acetyl-L-homoserine + Hydrogen sulfide <=> L-Homocysteine + Acetate (R01287, EC 2.5.1.49). Catalysed by O-acetylhomoserine (thiol)-lyase: LN244_01620.
  2-Oxosuccinamate <=> Oxaloacetate. 2-Oxosuccinamate + H2O <=> Oxaloacetate + Ammonia (R00348, EC 3.5.1.3). Catalysed by omega-amidase: LN244_14390.
  Acyl-[acyl-carrier protein] <=> trans-2,3-Dehydroacyl-[acyl-carrier protein]. Acyl-[acyl-carrier protein] + NADP+ <=> trans-2,3-Dehydroacyl-[acyl-carrier protein] + NADPH + H+ (R01404, EC 1.3.1.10). Catalysed by enoyl-[acyl-carrier protein] reductase I: fabI.
  Cob(I)alamin <=> Cobamide coenzyme. ATP + Cob(I)alamin <=> Triphosphate + Cobamide coenzyme (R01492, EC 2.5.1.17). Catalysed by cob(I)alamin adenosyltransferase: LN244_13285; cob(I)alamin adenosyltransferase: cobO.
  Deoxycytidine <=> dCMP. dCMP + H2O <=> Deoxycytidine + Orthophosphate (R01664, EC 3.1.3.5). Catalysed by 5'/3'-nucleotidase: surE.
  Pyridoxal <=> Pyridoxamine. Pyridoxamine + H2O + Oxygen <=> Pyridoxal + Ammonia + Hydrogen peroxide (R01710, EC 1.4.3.5). Catalysed by pyridoxamine 5'-phosphate oxidase: pdxH.
  Pyridoxal <=> Pyridoxine. Pyridoxine + Oxygen <=> Pyridoxal + Hydrogen peroxide (R01711, EC 1.4.3.5). Catalysed by pyridoxamine 5'-phosphate oxidase: pdxH.
  (R)-S-Lactoylglutathione <=> (R)-Lactate. (R)-S-Lactoylglutathione + H2O <=> Glutathione + (R)-Lactate (R01736, EC 3.1.2.6). Catalysed by hydroxyacylglutathione hydrolase: gloB (LN244_09055), LN244_16205.
  O-Acetyl-L-homoserine <=> L-Homoserine. Acetyl-CoA + L-Homoserine <=> CoA + O-Acetyl-L-homoserine (R01776, EC 2.3.1.31). Catalysed by homoserine O-acetyltransferase/O-succinyltransferase: LN244_15570.
  O-Acetyl-L-homoserine <=> L-Homocysteine. O-Acetyl-L-homoserine + Thiosulfate + Thioredoxin + H+ <=> L-Homocysteine + Sulfite + Thioredoxin disulfide + Acetate (R02026). Catalysed by O-acetylhomoserine (thiol)-lyase: LN244_01620.
  Imidazole-4-acetaldehyde <=> Imidazole-4-acetate. Imidazole-4-acetaldehyde + NAD+ + H2O <=> Imidazole-4-acetate + NADH + H+ (R04065, EC 1.2.1.3). Catalysed by aldehyde dehydrogenase (NAD+): LN244_06375.
  Nicotinamide-beta-riboside <=> Nicotinamide D-ribonucleotide. Nicotinamide D-ribonucleotide + H2O <=> Nicotinamide-beta-riboside + Orthophosphate (R02323, EC 3.1.3.5). Catalysed by 5'/3'-nucleotidase: surE.
  Nicotinamide D-ribonucleotide <=> NAD+. NAD+ + H2O <=> AMP + Nicotinamide D-ribonucleotide (R00103, EC 3.6.1.22, 3.6.1.9). Catalysed by NAD+ diphosphatase: nudC; nucleoside triphosphate diphosphatase: mazG.
  Nicotinamide D-ribonucleotide <=> NAD+. ATP + Nicotinamide D-ribonucleotide <=> Diphosphate + NAD+ (R00137, EC 2.7.7.18). Catalysed by nicotinate-nucleotide adenylyltransferase: nadD.
  Nicotinamide D-ribonucleotide <=> Nicotinate D-ribonucleotide. Nicotinamide D-ribonucleotide + H2O <=> Nicotinate D-ribonucleotide + Ammonia (R02322, EC 3.5.1.42). Catalysed by nicotinamide-nucleotide amidase: LN244_02495.
  Deoxyuridine <=> dUMP. dUMP + H2O <=> Deoxyuridine + Orthophosphate (R02102, EC 3.1.3.5). Catalysed by 5'/3'-nucleotidase: surE.
  Deoxyuridine <=> Uracil. Deoxyuridine + Orthophosphate <=> Uracil + 2-Deoxy-D-ribose 1-phosphate (R02484, EC 2.4.2.4). Catalysed by thymidine phosphorylase: LN244_12315, LN244_13035.
  (R)-S-Lactoylglutathione <=> Methylglyoxal. (R)-S-Lactoylglutathione <=> Glutathione + Methylglyoxal (R02530, EC 4.4.1.5). Catalysed by lactoylglutathione lyase: gloA (LN244_03345).
  beta-D-Fructose 6-phosphate <=> alpha-D-Glucose 6-phosphate. alpha-D-Glucose 6-phosphate <=> beta-D-Fructose 6-phosphate (R02740, EC 5.3.1.9). Catalysed by glucose-6-phosphate isomerase: pgi.
  3-Oxoacyl-[acyl-carrier protein] <=> (3R)-3-Hydroxyacyl-[acyl-carrier protein]. (3R)-3-Hydroxyacyl-[acyl-carrier protein] + NADP+ <=> 3-Oxoacyl-[acyl-carrier protein] + NADPH + H+ (R02767, EC 1.1.1.100). Catalysed by 3-oxoacyl-[acyl-carrier protein] reductase: fabG, LN244_05170, LN244_11525, LN244_13255.
  (3R)-3-Hydroxyacyl-[acyl-carrier protein] <=> trans-2,3-Dehydroacyl-[acyl-carrier protein]. (3R)-3-Hydroxyacyl-[acyl-carrier protein] <=> trans-2,3-Dehydroacyl-[acyl-carrier protein] + H2O (R10208, EC 4.2.1.59). Catalysed by 3-hydroxyacyl-[acyl-carrier protein] dehydratase / trans-2-decenoyl-[acyl-carrier protein] isomerase: fabA; 3-hydroxyacyl-[acyl-carrier-protein] dehydratase: fabZ.
  UDP-N-acetylmuramoyl-L-alanine <=> UDP-N-acetylmuramoyl-L-alanyl-D-glutamate. ATP + UDP-N-acetylmuramoyl-L-alanine + D-Glutamate <=> ADP + Orthophosphate + UDP-N-acetylmuramoyl-L-alanyl-D-glutamate (R02783, EC 6.3.2.9). Catalysed by UDP-N-acetylmuramoylalanine--D-glutamate ligase: murD (LN244_05235).
  UDP-N-acetylmuramoyl-L-alanyl-gamma-D-glutamyl-L-lysine <=> UDPMurNAc(oyl-L-Ala-D-gamma-Glu-L-Lys-D-Ala-D-Ala). ATP + UDP-N-acetylmuramoyl-L-alanyl-gamma-D-glutamyl-L-lysine + D-Alanyl-D-alanine <=> ADP + Orthophosphate + UDPMurNAc(oyl-L-Ala-D-gamma-Glu-L-Lys-D-Ala-D-Ala) (R04573, EC 6.3.2.10). Catalysed by UDP-N-acetylmuramoyl-tripeptide--D-alanyl-D-alanine ligase: LN244_05225.
  UDPMurNAc(oyl-L-Ala-D-gamma-Glu-L-Lys-D-Ala-D-Ala) <=> MurAc(oyl-L-Ala-D-gamma-Glu-L-Lys-D-Ala-D-Ala)-diphospho-undecaprenol. UDPMurNAc(oyl-L-Ala-D-gamma-Glu-L-Lys-D-Ala-D-Ala) + di-trans,poly-cis-Undecaprenyl phosphate <=> UMP + MurAc(oyl-L-Ala-D-gamma-Glu-L-Lys-D-Ala-D-Ala)-diphospho-undecaprenol (R05629, EC 2.7.8.13). Catalysed by phospho-N-acetylmuramoyl-pentapeptide-transferase: mraY.
  MurAc(oyl-L-Ala-D-gamma-Glu-L-Lys-D-Ala-D-Ala)-diphospho-undecaprenol <=> Undecaprenyl-diphospho-N-acetylmuramoyl-(N-acetylglucosamine)-L-alanyl-gamma-D-glutamyl-L-lysyl-D-alanyl-D-alanine. MurAc(oyl-L-Ala-D-gamma-Glu-L-Lys-D-Ala-D-Ala)-diphospho-undecaprenol + UDP-N-acetyl-alpha-D-glucosamine <=> Undecaprenyl-diphospho-N-acetylmuramoyl-(N-acetylglucosamine)-L-alanyl-gamma-D-glutamyl-L-lysyl-D-alanyl-D-alanine + UDP (R05662, EC 2.4.1.227). Catalysed by UDP-N-acetylglucosamine--N-acetylmuramyl-(pentapeptide) pyrophosphoryl-undecaprenol N-acetylglucosamine transferase: murG.
  XTP <=> Xanthosine 5'-phosphate. XTP + H2O <=> Xanthosine 5'-phosphate + Diphosphate (R02720, EC 3.6.1.66). Catalysed by XTP/dITP diphosphohydrolase: LN244_15585.
  Pantetheine <=> Pantetheine 4'-phosphate. ATP + Pantetheine <=> ADP + Pantetheine 4'-phosphate (R02971, EC 2.7.1.33). Catalysed by type III pantothenate kinase: LN244_15390.
  UDP-N-acetylmuramoyl-L-alanine <=> UDP-N-acetylmuramate. ATP + UDP-N-acetylmuramate + L-Alanine <=> ADP + Orthophosphate + UDP-N-acetylmuramoyl-L-alanine (R03193, EC 6.3.2.8). Catalysed by UDP-N-acetylmuramate--alanine ligase: murC (LN244_05250).
  4-Trimethylammoniobutanal <=> 4-Trimethylammoniobutanoate. 4-Trimethylammoniobutanal + NAD+ + H2O <=> 4-Trimethylammoniobutanoate + NADH + H+ (R03283, EC 1.2.1.3). Catalysed by aldehyde dehydrogenase (NAD+): LN244_06375.
  3-(2,3-Dihydroxyphenyl)propanoate <=> 2-Hydroxy-6-oxonona-2,4-diene-1,9-dioate. 3-(2,3-Dihydroxyphenyl)propanoate + Oxygen <=> 2-Hydroxy-6-oxonona-2,4-diene-1,9-dioate (R04376, EC 1.13.11.16). Catalysed by 2,3-dihydroxyphenylpropionate 1,2-dioxygenase: LN244_12125.
  3'-AMP <=> Adenosine. 3'-AMP + H2O <=> Adenosine + Orthophosphate (R01562, EC 3.1.3.6). Catalysed by 5'/3'-nucleotidase: surE.
  3'-UMP <=> Uridine. 3'-UMP + H2O <=> Uridine + Orthophosphate (R01877, EC 3.1.3.6). Catalysed by 5'/3'-nucleotidase: surE.
  Cyanate <=> Carbamate. Cyanate + H+ + HCO3- <=> CO2 + Carbamate (R03546, EC 4.2.1.104). Catalysed by cyanate lyase: cynS (LN244_12300).
  Carbamate <=> Carbamoyl phosphate. ATP + Carbamate <=> ADP + Carbamoyl phosphate (R01395, EC 6.3.5.5). Catalysed by carbamoyl-phosphate synthase large subunit: carB; carbamoyl-phosphate synthase small subunit: carA.
  L-Selenocysteine <=> L-Alanine + Hydrogen selenide. L-Selenocysteine + Reduced acceptor <=> Hydrogen selenide + L-Alanine + Acceptor (R03599, EC 4.4.1.16). Catalysed by cysteine desulfurase / selenocysteine lyase: LN244_06390.
  Hydrogen selenide <=> Selenophosphoric acid. ATP + Hydrogen selenide + H2O <=> AMP + Selenophosphoric acid + Orthophosphate (R03595, EC 2.7.9.3). Catalysed by selenide, water dikinase: selD (LN244_08550).
  Glutaminyl-tRNA <=> L-Glutamine. ATP + L-Glutamine + tRNA(Gln) <=> AMP + Diphosphate + Glutaminyl-tRNA (R03652, EC 6.1.1.18). Catalysed by glutaminyl-tRNA synthetase: LN244_07535.
  Phylloquinone <=> Phylloquinol. Phylloquinone + NADH + H+ <=> Phylloquinol + NAD+ (R03816, EC 1.6.5.2). Catalysed by NAD(P)H dehydrogenase (quinone): wrbA.
  Glutaminyl-tRNA <=> L-Glutamyl-tRNA(Gln). Glutaminyl-tRNA + L-Glutamate + Orthophosphate + ADP <=> L-Glutamyl-tRNA(Gln) + L-Glutamine + ATP + H2O (R03905, EC 6.3.5.7). Catalysed by aspartyl-tRNA(Asn)/glutamyl-tRNA(Gln) amidotransferase subunit A: gatA (LN244_13450); aspartyl-tRNA(Asn)/glutamyl-tRNA(Gln) amidotransferase subunit B: gatB (LN244_13455); aspartyl-tRNA(Asn)/glutamyl-tRNA(Gln) amidotransferase subunit C: gatC (LN244_13445).
  3'-CMP <=> Cytidine. 3'-CMP + H2O <=> Cytidine + Orthophosphate (R02370, EC 3.1.3.6). Catalysed by 5'/3'-nucleotidase: surE.
  3-Hydroxyisovaleryl-CoA <=> 3-Methylcrotonyl-CoA. 3-Hydroxyisovaleryl-CoA <=> 3-Methylcrotonyl-CoA + H2O (R04137, EC 4.2.1.17). Catalysed by enoyl-CoA hydratase: LN244_05000, LN244_08285; 3-hydroxyacyl-CoA dehydrogenase / enoyl-CoA hydratase / 3-hydroxybutyryl-CoA epimerase / enoyl-CoA isomerase: fadB.
  2-Aminoethylphosphonate <=> Phosphonoacetaldehyde. 2-Aminoethylphosphonate + Pyruvate <=> Phosphonoacetaldehyde + L-Alanine (R04152, EC 2.6.1.37). Catalysed by 2-aminoethylphosphonate-pyruvate transaminase: LN244_10405.
  (2S,3S)-3-Hydroxy-2-methylbutanoyl-CoA <=> 2-Methylacetoacetyl-CoA. (2S,3S)-3-Hydroxy-2-methylbutanoyl-CoA + NAD+ <=> 2-Methylacetoacetyl-CoA + NADH + H+ (R04203, EC 1.1.1.35). Catalysed by 3-hydroxyacyl-CoA dehydrogenase / enoyl-CoA hydratase / 3-hydroxybutyryl-CoA epimerase / enoyl-CoA isomerase: fadB.
  (2S,3S)-3-Hydroxy-2-methylbutanoyl-CoA <=> 2-Methylbut-2-enoyl-CoA. (2S,3S)-3-Hydroxy-2-methylbutanoyl-CoA <=> 2-Methylbut-2-enoyl-CoA + H2O (R04204, EC 4.2.1.17). Catalysed by enoyl-CoA hydratase: LN244_05000, LN244_08285; 3-hydroxyacyl-CoA dehydrogenase / enoyl-CoA hydratase / 3-hydroxybutyryl-CoA epimerase / enoyl-CoA isomerase: fadB.
  5-Hydroxyindoleacetaldehyde <=> 5-Hydroxyindoleacetate. 5-Hydroxyindoleacetaldehyde + NAD+ + H2O <=> 5-Hydroxyindoleacetate + H+ + NADH (R04903, EC 1.2.1.3). Catalysed by aldehyde dehydrogenase (NAD+): LN244_06375.
  L-Selenocystathionine <=> Selenohomocysteine. L-Selenocystathionine + H2O <=> Selenohomocysteine + Ammonia + Pyruvate (R04941, EC 4.4.1.13). Catalysed by cysteine-S-conjugate beta-lyase: LN244_02240.
  Selenohomocysteine <=> L-Selenomethionine. Selenohomocysteine + 5-Methyltetrahydropteroyltri-L-glutamate <=> L-Selenomethionine + Tetrahydropteroyltri-L-glutamate (R09365, EC 2.1.1.13, 2.1.1.14). Catalysed by 5-methyltetrahydrofolate--homocysteine methyltransferase: metH; 5-methyltetrahydropteroyltriglutamate--homocysteine methyltransferase: metE.
  L-Selenomethionine <=> Selenomethionyl-tRNA(Met). ATP + L-Selenomethionine + tRNA(Met) <=> AMP + Diphosphate + Selenomethionyl-tRNA(Met) (R04773, EC 6.1.1.10). Catalysed by methionyl-tRNA synthetase: metG (LN244_05970).
  Guanosine 3'-phosphate <=> Guanosine. Guanosine 3'-phosphate + H2O <=> Guanosine + Orthophosphate (R02148, EC 3.1.3.6). Catalysed by 5'/3'-nucleotidase: surE.
  Ethanol <=> Acetaldehyde. Ethanol + 2 Ferricytochrome c <=> 2 Ferrocytochrome c + Acetaldehyde + 2 H+ (R05198, EC 1.1.2.8). Catalysed by alcohol dehydrogenase (cytochrome c): LN244_08365, exaA (LN244_08390).
  trans-3-Chloroacrylic acid <=> trans-3-Chloroallyl aldehyde. trans-3-Chloroallyl aldehyde + H2O <=> trans-3-Chloroacrylic acid + 2 H+ (R05237, EC 1.2.1.3). Catalysed by aldehyde dehydrogenase (NAD+): LN244_06375.
  trans-3-Chloroallyl aldehyde <=> trans-3-Chloro-2-propene-1-ol. trans-3-Chloro-2-propene-1-ol + NAD+ <=> trans-3-Chloroallyl aldehyde + NADH + H+ (R05233, EC 1.1.1.1). Catalysed by S-(hydroxymethyl)glutathione dehydrogenase / alcohol dehydrogenase: LN244_00880.
  cis-3-Chloroacrylic acid <=> cis-3-Chloroallyl aldehyde. cis-3-Chloroallyl aldehyde + H2O <=> cis-3-Chloroacrylic acid + 2 H+ (R05238, EC 1.2.1.3). Catalysed by aldehyde dehydrogenase (NAD+): LN244_06375.
  cis-3-Chloroallyl aldehyde <=> cis-3-Chloro-2-propene-1-ol. cis-3-Chloro-2-propene-1-ol + NAD+ <=> cis-3-Chloroallyl aldehyde + NADH + H+ (R05234, EC 1.1.1.1). Catalysed by S-(hydroxymethyl)glutathione dehydrogenase / alcohol dehydrogenase: LN244_00880.
  Chloroacetic acid <=> Chloroacetaldehyde. Chloroacetaldehyde + NAD+ + H2O <=> Chloroacetic acid + NADH + H+ (R05286, EC 1.2.1.3). Catalysed by aldehyde dehydrogenase (NAD+): LN244_06375.
  Chloroacetaldehyde <=> 2-Chloroethanol. 2-Chloroethanol + 2 Ferricytochrome c <=> Chloroacetaldehyde + 2 Ferrocytochrome c + 2 H+ (R05285, EC 1.1.2.8). Catalysed by alcohol dehydrogenase (cytochrome c): LN244_08365, exaA.
  Chloroacetic acid <=> Glycolate. Chloroacetic acid + H2O <=> Glycolate + Hydrochloric acid (R05287, EC 3.8.1.2). Catalysed by 2-haloacid dehalogenase: LN244_08530.
  4-Chlorocatechol <=> 5-Chloro-2-hydroxymuconic semialdehyde. 4-Chlorocatechol + Oxygen <=> 5-Chloro-2-hydroxymuconic semialdehyde (R05406, EC 1.13.11.2). Catalysed by catechol 2,3-dioxygenase: LN244_11235, LN244_11380, LN244_11500, LN244_11590.
  (R,R)-Tartaric acid <=> 2-Hydroxy-3-oxosuccinate. (R,R)-Tartaric acid + NAD+ <=> 2-Hydroxy-3-oxosuccinate + NADH + H+ (R06180, EC 1.1.1.93). Catalysed by tartrate dehydrogenase/decarboxylase / D-malate dehydrogenase: LN244_09935.
  2-Fluorobenzoate <=> 2-Fluorocyclohexadiene-cis,cis-1,2-diol-1-carboxylate. 2-Fluorobenzoate + NADH + H+ + Oxygen <=> 2-Fluorocyclohexadiene-cis,cis-1,2-diol-1-carboxylate + NAD+ (R08100, EC 1.14.12.10). Catalysed by benzoate/toluate 1,2-dioxygenase subunit alpha: benA; benzoate/toluate 1,2-dioxygenase subunit beta: LN244_11365; benzoate/toluate 1,2-dioxygenase reductase component: LN244_11360.
  3-Fluorobenzoate <=> 5-Fluorocyclohexadiene-cis,cis-1,2-diol-1-carboxylate. 3-Fluorobenzoate + NADH + H+ + Oxygen <=> 5-Fluorocyclohexadiene-cis,cis-1,2-diol-1-carboxylate + NAD+ (R08109, EC 1.14.12.10). Catalysed by benzoate/toluate 1,2-dioxygenase subunit alpha: benA; benzoate/toluate 1,2-dioxygenase subunit beta: LN244_11365; benzoate/toluate 1,2-dioxygenase reductase component: LN244_11360.
  5-Fluorocyclohexadiene-cis,cis-1,2-diol-1-carboxylate <=> 4-Fluorocatechol. 5-Fluorocyclohexadiene-cis,cis-1,2-diol-1-carboxylate + NAD+ <=> 4-Fluorocatechol + NADH + CO2 + H+ (R08112, EC 1.3.1.25). Catalysed by dihydroxycyclohexadiene carboxylate dehydrogenase: LN244_11355.
  4-Fluorobenzoate <=> 4-Fluorocyclohexadiene-cis,cis-1,2-diol-1-carboxylate. 4-Fluorobenzoate + NADH + H+ + Oxygen <=> 4-Fluorocyclohexadiene-cis,cis-1,2-diol-1-carboxylate + NAD+ (R08110, EC 1.14.12.10). Catalysed by benzoate/toluate 1,2-dioxygenase subunit alpha: benA; benzoate/toluate 1,2-dioxygenase subunit beta: LN244_11365; benzoate/toluate 1,2-dioxygenase reductase component: LN244_11360.
  4-Fluorocyclohexadiene-cis,cis-1,2-diol-1-carboxylate <=> 4-Fluorocatechol. 4-Fluorocyclohexadiene-cis,cis-1,2-diol-1-carboxylate + NAD+ <=> 4-Fluorocatechol + NADH + CO2 + H+ (R08113, EC 1.3.1.25). Catalysed by dihydroxycyclohexadiene carboxylate dehydrogenase: LN244_11355.
  FADH2 <=> FAD. FADH2 + NAD+ <=> FAD + NADH + H+ (R09748, EC 1.5.1.36). Catalysed by 4-hydroxyphenylacetate 3-hydroxylase, reductase component: LN244_04785, LN244_11495, LN244_12260.
  Reduced riboflavin <=> Riboflavin. Reduced riboflavin + NAD+ <=> Riboflavin + NADH + H+ (R09750, EC 1.5.1.36). Catalysed by 4-hydroxyphenylacetate 3-hydroxylase, reductase component: LN244_04785, LN244_11495, LN244_12260.
  (S)-2-Aminobutanoate <=> 2-Oxobutanoate. (S)-2-Aminobutanoate + 2-Oxoglutarate <=> 2-Oxobutanoate + L-Glutamate (R10991, EC 2.6.1.42). Catalysed by branched-chain amino acid aminotransferase: LN244_15715.
  (S)-2-Aminobutanoate <=> gamma-L-Glutamyl-L-2-aminobutyrate. ATP + L-Glutamate + (S)-2-Aminobutanoate <=> ADP + Orthophosphate + gamma-L-Glutamyl-L-2-aminobutyrate (R10993, EC 6.3.2.2). Catalysed by glutamate---cysteine ligase: gshA.
  gamma-L-Glutamyl-L-2-aminobutyrate <=> Ophthalmate. ATP + gamma-L-Glutamyl-L-2-aminobutyrate + Glycine <=> ADP + Orthophosphate + Ophthalmate (R10994, EC 6.3.2.3). Catalysed by glutathione synthase: gshB, LN244_09410.
  H. pylori KDO2-lipid IVA <=> Stearoyl-KDO2-lipid IVA. Octadecanoyl-[acyl-carrier protein] + H. pylori KDO2-lipid IVA <=> Stearoyl-KDO2-lipid IVA + Acyl-carrier protein (R12193, EC 2.3.1.-). Catalysed by Kdo2-lipid IVA lauroyltransferase/acyltransferase: LN244_00055, lpxL.
  Acyl-[acyl-carrier protein] <=> Acyl phosphate. Acyl-[acyl-carrier protein] + Orthophosphate <=> Acyl phosphate + Acyl-carrier protein (R12240, EC 2.3.1.274). Catalysed by phosphate acyltransferase: plsX (LN244_08240).
  Acyl-[acyl-carrier protein] + Malonyl-[acyl-carrier protein] <=> 3-Oxoacyl-[acyl-carrier protein] + CO2 + Acyl-carrier protein (R02768, EC 2.3.1.179, 2.3.1.41). Catalysed by 3-oxoacyl-[acyl-carrier-protein] synthase I: fabB; 3-oxoacyl-[acyl-carrier-protein] synthase II: fabF.

Other genes on the map:
  ccoN (LN244_07175): cytochrome-c oxidase, cbb3-type subunit I [K00404; EC 7.1.1.9]
  ccoO (LN244_07170): cytochrome-c oxidase, cbb3-type subunit II [K00405]
  ccoP (LN244_07160): cytochrome-c oxidase, cbb3-type subunit III [K00406]
  LN244_07165: cbb3-type cytochrome c oxidase subunit 3 [K00407]
  petA (LN244_04370): ubiquinol-cytochrome c reductase iron-sulfur subunit [K00411; EC 7.1.1.8]
  LN244_04375: cytochrome bc complex cytochrome b subunit [K00412]
  LN244_04380: cytochrome c1 [K00413]
  LN244_04855: nuclear transport factor 2 family protein [K01822; EC 5.3.3.1]
  atpB (LN244_16340): F0F1 ATP synthase subunit A [K02108]
  LN244_16330: F0F1 ATP synthase subunit B [K02109]
  atpE (LN244_16335): F0F1 ATP synthase subunit C [K02110]
  atpA (LN244_16320): F0F1 ATP synthase subunit alpha [K02111; EC 7.1.2.2, 7.2.2.1]
  atpD (LN244_16310): F0F1 ATP synthase subunit beta [K02112; EC 7.1.2.2, 7.2.2.1]
  LN244_16325: F0F1 ATP synthase subunit delta [K02113]
  LN244_16305: F0F1 ATP synthase subunit epsilon [K02114]
  atpG (LN244_16315): F0F1 ATP synthase subunit gamma [K02115]
  LN244_01875: V-type ATP synthase subunit A [K02117; EC 7.1.2.2, 7.2.2.1]
  LN244_01845: V-type ATP synthase subunit B [K02118]
  LN244_01850: V-type ATP synthase subunit D [K02120]
  LN244_01865: ATPase [K02121]
  LN244_01855: V-type ATP synthase subunit I [K02123]
  LN244_01860: ATP synthase subunit C [K02124]
  LN244_14775: cytochrome c oxidase assembly protein [K02258]
  ctaD (LN244_14780): cytochrome c oxidase subunit I [K02274; EC 7.1.1.9]
  coxB (LN244_14785): cytochrome c oxidase subunit II [K02275; EC 7.1.1.9]
  LN244_14770: cytochrome c oxidase subunit 3 [K02276; EC 7.1.1.9]
  LN244_05215: penicillin-binding protein 2 [K03587; EC 3.4.16.4]
  mtgA (LN244_13120): monofunctional biosynthetic peptidoglycan transglycosylase [K03814; EC 2.4.99.28]
  LN244_08470: NAD(P)/FAD-dependent oxidoreductase [K03885; EC 1.6.5.9]
  mrcB (LN244_14535): penicillin-binding protein 1B [K05365; EC 2.4.99.28, 3.4.16.4]
  LN244_01520: penicillin-binding protein 1A [K05366; EC 2.4.99.28, 3.4.16.4]
  pbpC (LN244_06535): penicillin-binding protein 1C [K05367; EC 2.4.99.28]
  mrdA (LN244_02065): penicillin-binding protein 2 [K05515; EC 3.4.16.4]
  LN244_02085: D-alanyl-D-alanine carboxypeptidase [K07258; EC 3.4.16.4]
  dacB (LN244_03090): D-alanyl-D-alanine carboxypeptidase/D-alanyl-D-alanine-endopeptidase [K07259; EC 3.4.16.4, 3.4.21.-]
  LN244_01455: fumarylacetoacetate hydrolase family protein [K29029; EC 5.3.2.2]

Modules complete in this genome:
  Valine/isoleucine biosynthesis, pyruvate => valine / 2-oxobutanoate => isoleucine (M00019)
  Serine biosynthesis, glycerate-3P => serine (M00020)
  Cysteine biosynthesis, serine => cysteine (M00021)
  Shikimate pathway, phosphoenolpyruvate + erythrose-4P => chorismate (M00022)
  Tryptophan biosynthesis, chorismate => tryptophan (M00023)
  Riboflavin biosynthesis, plants and bacteria, GTP => riboflavin/FMN/FAD (M00125)
  C10-C20 isoprenoid biosynthesis, bacteria (M00364)
  Histidine biosynthesis, PRPP => histidine (M00026)
  Ornithine biosynthesis, glutamate => ornithine (M00028)
  De novo purine biosynthesis, PRPP + glutamine => IMP (M00048)
  Adenine ribonucleotide biosynthesis, IMP => ADP,ATP (M00049)
  Guanine ribonucleotide biosynthesis, IMP => GDP,GTP (M00050)
  Pyrimidine ribonucleotide biosynthesis, UMP => UDP/UTP,CDP/CTP (M00052)
  Cytochrome c oxidase, cbb3-type (M00156)
  Ectoine biosynthesis, aspartate => ectoine (M00033)
  Deoxyribonucleotide biosynthesis, ADP/GDP/CDP/UDP => dATP/dGTP/dCTP/dUTP (M00053)
  Leucine degradation, leucine => acetoacetate + acetyl-CoA (M00036)
  beta-Oxidation, acyl-CoA synthesis (M00086)
  CMP-KDO biosynthesis, ribulose-5P => CMP-KDO (M00063)
  Succinate dehydrogenase, prokaryotes (M00149)
  Citrate cycle, first carbon oxidation, oxaloacetate => 2-oxoglutarate (M00010)
  Citrate cycle, second carbon oxidation, 2-oxoglutarate => oxaloacetate (M00011)
  Glycolysis, core module involving three-carbon compounds (M00002)
  Gluconeogenesis, oxaloacetate => fructose-6P (M00003)
  PRPP biosynthesis, ribose-5P => PRPP (M00005)
  NAD biosynthesis, aspartate => quinolinate => NAD (M00115)
  Ubiquinone biosynthesis, prokaryotes, chorismate (+ polyprenyl-PP) => ubiquinol (M00117)
  Glutathione biosynthesis, glutamate => glutathione (M00118)
  Pantothenate biosynthesis, valine/L-aspartate => pantothenate (M00119)
  Pentose phosphate pathway, non-oxidative phase, fructose-6P => ribose-5P (M00007)
  Citrate cycle (TCA cycle, Krebs cycle) (M00009)
  Proline biosynthesis, glutamate => proline (M00015)
  Lysine biosynthesis, succinyl-DAP pathway, aspartate => lysine (M00016)
  Threonine biosynthesis, aspartate => homoserine => threonine (M00018)
  Coenzyme A biosynthesis, pantothenate => CoA (M00120)
  Heme biosynthesis, plants and bacteria, glutamate => heme (M00121)
  Cobalamin biosynthesis, cobyrinate a,c-diamide => cobalamin (M00122)
  Biotin biosynthesis, pimeloyl-ACP/CoA => biotin (M00123)
  Pyridoxal phosphate biosynthesis, erythrose-4P => pyridoxal-P (M00124)
  Homoprotocatechuate degradation, homoprotocatechuate => 2-oxohept-3-enedioate (M00533)
  Cytochrome bc1 complex respiratory unit (M00151)
  Cytochrome c oxidase, prokaryotes (M00155)
  Benzene degradation, benzene => catechol (M00548)
  Glycine cleavage system (M00621)
  Benzoate degradation, benzoate => catechol / methylbenzoate => methylcatechol (M00551)
  Sulfur oxidation, SOX system, thiosulfate => sulfate (M00595)
  Anthranilate degradation, anthranilate => catechol (M00637)
  Isoleucine biosynthesis, threonine => 2-oxobutanoate => isoleucine (M00570)
  Pimeloyl-ACP biosynthesis, BioC-BioH pathway, malonyl-ACP => pimeloyl-ACP (M00572)
  Catechol meta-cleavage, catechol => acetyl-CoA / 4-methylcatechol => propanoyl-CoA (M00569)
  F-type ATPase, prokaryotes and chloroplasts (M00157)
  Phosphate acetyltransferase-acetate kinase pathway, acetyl-CoA => acetate (M00579)
  Leucine biosynthesis, 2-oxoisovalerate => 2-oxoisocaproate (M00432)
  Fatty acid biosynthesis, initiation (M00082)
  Fatty acid biosynthesis, elongation (M00083)
  Pyruvate oxidation, pyruvate => acetyl-CoA (M00307)
  beta-Oxidation (M00087)
  Phosphatidylethanolamine (PE) biosynthesis, PA => PS => PE (M00093)
  Arginine biosynthesis, ornithine => arginine (M00844)
  Siroheme biosynthesis, glutamyl-tRNA => siroheme (M00846)
  Lipoic acid biosynthesis, plants and bacteria, octanoyl-ACP => dihydrolipoyl-E2/H (M00881)
  Molybdenum cofactor biosynthesis, GTP => molybdenum cofactor (M00880)
  Pyrimidine deoxyribonucleotide biosynthesis, UDP => dTTP (M00938)
  Proline degradation, proline => glutamate (M00970)
  UDP-GlcNAc biosynthesis, prokaryotes, Fru-6P => UDP-GlcNAc (M00909)
  UDP-MurNAc biosynthesis, Fru-6P => UDP-MurNAc (M00995)
  UDP-GlcA/GalA biosynthesis, UDP-Glc => UDP-GlcA => UDP-GalA (M00999)
  UDP-QuiNAc biosynthesis, UDP-GlcNAc => UDP-QuiNAc (M01009)
  UDP-MurNAc biosynthesis, anhMurNAc => UDP-MurNAc (M00996)
  Methylcitrate cycle (M00982)
  GDP-Man biosynthesis, Fru-6P => GDP-Man (M01000)
